One subsystem of Path2Models BMID000000142099, a genome-scale metabolic model of Ignavibacterium album (strain DSM 19864 / JCM 16511 / NBRC 101810 / Mat9-16): 18 reactions and 13 genes.
The model assigns no subsystems; reactions are grouped by the KEGG pathway of their KEGG reaction, so a group may be only a fragment of its pathway. Arrows are two-way because the pipeline did not curate directions.

reaction | equation | compartment | EC | gene rule | PMID
Acetyl-CoA:acetyl-CoA C-acetyltransferase | CoA + acetoacetyl-CoA(4-) ⇌ 2 acetyl-CoA(4-) | intracellular | 2.3.1.16, 2.3.1.9 | IALB_1572 | -
1-Deoxy-D-xylulose-5-phosphate pyruvate-lyase (carboxylating) | H(+) + pyruvate + D-glyceraldehyde 3-phosphate ⇌ CO(2) + 1-deoxy-D-xylulose 5-phosphate(2-) | intracellular | 2.2.1.7 | IALB_2134 | -
1-Deoxy-D-xylulose-5-phosphate isomeroreductase | H(+) + NADPH + 1-deoxy-D-xylulose 5-phosphate(2-) ⇌ 2-C-methyl-D-erythritol 4-phosphate(2-) + NADP(+) | intracellular | 1.1.1.267 | IALB_0310 | -
CTP: 2-C-Methyl-D-erythritol 4-phosphate cytidylyltransferase | H(+) + diphosphate(3-) + 4-CDP-2-C-methyl-D-erythritol(2-) ⇌ H(+) + 2-C-methyl-D-erythritol 4-phosphate(2-) + CTP(3-) | intracellular | 2.7.7.60 | IALB_0339 | -
dimethyallyl diphosphate:NADP+ oxidoreductase | Dimethylallyl diphosphate + H2O + NADP(+) ⇌ H(+) + NADPH + 1-hydroxy-2-methyl-2-(E)-butenyl 4-diphosphate | intracellular | 1.17.1.2 | IALB_0408 | -
(E)-4-hydroxy-3-methylbut-2-en-1-yl-diphosphate:oxidized ferredoxin oxidoreductase (hydrating) | H(+) + 2-C-methyl-D-erythritol 2,4-cyclic diphosphate(2-) + 2 reduced ferredoxin ⇌ 2 oxidized ferredoxin + H2O + 1-hydroxy-2-methyl-2-(E)-butenyl 4-diphosphate | intracellular | 1.17.7.1 | IALB_0322 | -
R08210 | Dimethylallyl diphosphate + H2O + NAD(+) ⇌ H(+) + NADH(2-) + 1-hydroxy-2-methyl-2-(E)-butenyl 4-diphosphate | intracellular | 1.17.1.2 | IALB_0408 | -
isopentenyl-diphosphate:NAD(P)+ oxidoreductase | H2O + NADP(+) + Isopentenyl diphosphate ⇌ H(+) + NADPH + 1-hydroxy-2-methyl-2-(E)-butenyl 4-diphosphate | intracellular | 1.17.1.2 | IALB_0408 | -
isopentenyl-diphosphate:NAD+ oxidoreductase | H2O + NAD(+) + Isopentenyl diphosphate ⇌ H(+) + NADH(2-) + 1-hydroxy-2-methyl-2-(E)-butenyl 4-diphosphate | intracellular | 1.17.1.2 | IALB_0408 | -
ATP:4-(Cytidine 5'-diphospho)-2-C-methyl-D-erythritol 2-phosphotransferase | H(+) + 4-CDP-2-C-methyl-D-erythritol 2-phosphate + ADP ⇌ 4-CDP-2-C-methyl-D-erythritol(2-) + ATP | intracellular | 2.7.1.148 | IALB_1525 | -
2-Phospho-4-(cytidine 5'-diphospho)-2-C-methyl-D-erythritol CMP-lyase (cyclizing) | 4-CDP-2-C-methyl-D-erythritol 2-phosphate ⇌ 2-C-methyl-D-erythritol 2,4-cyclic diphosphate(2-) + CMP | intracellular | 4.6.1.12 | IALB_2262 | -
Isopentenyl-diphosphate delta3-delta2-isomerase | Dimethylallyl diphosphate ⇌ Isopentenyl diphosphate | intracellular | 5.3.3.2 | IALB_1733 | -
GPPSYN-RXN | Dimethylallyl diphosphate + Isopentenyl diphosphate ⇌ Geranyl diphosphate + diphosphate(3-) | intracellular | 2.5.1.1, 2.5.1.10, 2.5.1.29 | IALB_1732 | -
Geranyl-diphosphate:isopentenyl-diphosphate geranyltrans-transferase | Geranyl diphosphate + Isopentenyl diphosphate ⇌ diphosphate(3-) + Farnesyl diphosphate | intracellular | 2.5.1.1, 2.5.1.10, 2.5.1.29 | IALB_1732 | -
(2E,6E)-farnesyl-diphosphate:isopentenyl-diphosphate cistransferase (adding 8 isopentenyl units) | Farnesyl diphosphate + 8 Isopentenyl diphosphate ⇌ 8 diphosphate(3-) + Undecaprenyl diphosphate | intracellular | 2.5.1.31 | IALB_0496 | -
trans,trans-Farnesyl-diphosphate:isopentenyl-diphosphate farnesyltranstransferase | Farnesyl diphosphate + Isopentenyl diphosphate ⇌ diphosphate(3-) + Geranylgeranyl diphosphate | intracellular | 2.5.1.29 | IALB_1732 | -
(2E,6E)-farnesyl-diphosphate:isopentenyl-diphosphate farnesyltranstransferase (adding 5 isopentenyl units) | Farnesyl diphosphate + 5 Isopentenyl diphosphate ⇌ 5 diphosphate(3-) + all-trans-Octaprenyl diphosphate | intracellular | 2.5.1.90 | IALB_1459 | -
CAAX protease | H2O + S-Farnesyl protein ⇌ a peptide + Protein C-terminal S-farnesyl-L-cysteine | intracellular | 3.4.22.-, 3.4.24.84 | IALB_2046 | -

Genes: IALB_1572, IALB_2134, IALB_0310, IALB_0339, IALB_1525, IALB_2262, IALB_0322, IALB_0408, IALB_1733, IALB_1732, IALB_0496, IALB_1459, IALB_2046

Subsystem: Terpenoid backbone biosynthesis